Cardiolipin Biosynthesis CL(a-13:0/18:2(9Z,11Z)/i-22:0/i-21:0) (SMP0043623, PW044527)

Organism: Homo sapiens
Category: Disease

Description:
Cardiolipin (CL) is an important component of the inner mitochondrial membrane where it constitutes about 20% of the total lipid composition. It is essential for the optimal function of numerous enzymes that are involved in mitochondrial energy metabolism. (Wikipedia) Cardiolipin biosynthesis occurs mainly in the mitochondria, but there also exists an alternative synthesis route for CDP-diacylglycerol that takes place in the endoplasmic reticulum. This second route may supplement this pathway. All membrane-localized enzymes are coloured dark green in the image. First, dihydroxyacetone phosphate (or glycerone phosphate) from glycolysis is used by the cytosolic enzyme glycerol-3-phosphate dehydrogenase [NAD(+)] to synthesize sn-glycerol 3-phosphate. Second, the mitochondrial outer membrane enzyme glycerol-3-phosphate acyltransferase esterifies an acyl-group to the sn-1 position of sn-glycerol 3-phosphate to form 1-acyl-sn-glycerol 3-phosphate (lysophosphatidic acid or LPA). Third, the enzyme 1-acyl-sn-glycerol-3-phosphate acyltransferase converts LPA into phosphatidic acid (PA or 1,2-diacyl-sn-glycerol 3-phosphate) by esterifying an acyl-group to the sn-2 position of the glycerol backbone. PA is then transferred to the inner mitochondrial membrane to continue cardiolipin synthesis. Fourth, magnesium-dependent phosphatidate cytidylyltransferase catalyzes the conversion of PA into CDP-diacylglycerol. Fifth, CDP-diacylglycerol--glycerol-3-phosphate 3-phosphatidyltransferase synthesizes phosphatidylglycerophosphate (PGP). Sixth, phosphatidylglycerophosphatase and protein-tyrosine phosphatase dephosphorylates PGP to form phosphatidylglycerol (PG). Last, cardiolipin synthase catalyzes the synthesis of cardiolipin by transferring a phosphatidyl group from a second CDP-diacylglycerol to PG. It requires a divalent metal cation cofactor. Newly synthesized cardiolipins undergo remodeling, a process carried out by the enzyme tafazzin. A mutated tafazzin gene disrupts this post-synthetic remodeling and causes Barth syndrome (BTHS), an X-linked human disease (PMID: 16973164). BTHS patients seem to lack acyl specificity and consequently, many potential cardiolipin species can exist (PMID: 16226238).

Steps:
1. NADH + Dihydroxyacetone phosphate + Hydrogen Ion => NAD + Glycerol 3-phosphate; enzyme: Glycerol-3-phosphate dehydrogenase [NAD(+)], cytoplasmic (GPD1)
2. Anteisotridecanoyl-CoA + Glycerol 3-phosphate => Coenzyme A + LPA(a-13:0/0:0); enzyme: Glycerol-3-phosphate acyltransferase 1, mitochondrial (GPAM)
3. LPA(a-13:0/0:0) + (9Z,11Z)-Octadecadienoyl-CoA => Coenzyme A + PA(a-13:0/18:2(9Z,11Z)); enzyme: 1-acyl-sn-glycerol-3-phosphate acyltransferase epsilon (AGPAT5)
4. Cytidine triphosphate + PA(a-13:0/18:2(9Z,11Z)) => CDP-DG(a-13:0/18:2(9Z,11Z)) + Pyrophosphate; enzyme: Phosphatidate cytidylyltransferase 2 (CDS2); EC 2.7.7.41
5. CDP-DG(a-13:0/18:2(9Z,11Z)) + Glycerol 3-phosphate => Cytidine monophosphate + PGP(a-13:0/18:2(9Z,11Z)); enzyme: CDP-diacylglycerol--glycerol-3-phosphate 3-phosphatidyltransferase, mitochondrial (PGS1); EC 2.7.8.5
6. Water + PGP(a-13:0/18:2(9Z,11Z)) => PG(a-13:0/18:2(9Z,11Z)) + Phosphate; enzyme: Phosphatidylglycerophosphatase and protein-tyrosine phosphatase 1 (PTPMT1)
7. PG(a-13:0/18:2(9Z,11Z)) + CDP-DG(i-22:0/i-21:0) => Cytidine monophosphate + CL(a-13:0/18:2(9Z,11Z)/i-22:0/i-21:0); enzyme: Cardiolipin synthase (CRLS1)

Linked pathways:
Glycolysis via Dihydroxyacetone phosphate

Proteins:
Phosphatidate cytidylyltransferase 2 (CDS2, O95674); Cardiolipin synthase (CRLS1, Q9UJA2); CDP-diacylglycerol--glycerol-3-phosphate 3-phosphatidyltransferase, mitochondrial (PGS1, Q32NB8); Glycerol-3-phosphate acyltransferase 1, mitochondrial (GPAM, Q9HCL2); Glycerol-3-phosphate dehydrogenase [NAD(+)], cytoplasmic (GPD1, P21695); Phosphatidylglycerophosphatase and protein-tyrosine phosphatase 1 (PTPMT1, Q8WUK0); 1-acyl-sn-glycerol-3-phosphate acyltransferase epsilon (AGPAT5, Q9NUQ2)

Metabolites:
(9Z,11Z)-Octadecadienoyl-CoA; Anteisotridecanoyl-CoA; CDP-DG(a-13:0/18:2(9Z,11Z)); CDP-DG(i-22:0/i-21:0); CL(a-13:0/18:2(9Z,11Z)/i-22:0/i-21:0); Coenzyme A; Cytidine monophosphate; Cytidine triphosphate; Dihydroxyacetone phosphate; Glycerol 3-phosphate; Hydrogen Ion; LPA(a-13:0/0:0); NAD; NADH; PA(a-13:0/18:2(9Z,11Z)); PG(a-13:0/18:2(9Z,11Z)); PGP(a-13:0/18:2(9Z,11Z)); Phosphate; Pyrophosphate; Water

References:
PMID 16678169, PMID 21173190, PMID 22409430, PMID 18238778, PMID 16460752, PMID 24549054, PMID 7772607, PMID 14702039, PMID 17974005